Steroid degradation - Arthrobacter sp. Hiyo4
KEGG pathway arty00984
Organism: Arthrobacter sp. Hiyo4 (Prokaryotes > Bacteria > Actinomycetota > Arthrobacter)
The steps and any description are KEGG's general ones. This genome's genes are matched to them by orthology.
Class: Metabolism > Xenobiotics biodegradation and metabolism

## Reactions
- 3-[(3aS,4S,5R,7aS)-5-Hydroxy-7a-methyl-1-oxooctahydro-1H-inden-4-yl]-3-oxopropanoyl-CoA => Acetyl-CoA + (3aS,4S,5R,7aS)-5-Hydroxy-7a-methyl-1-oxooctahydro-1H-indene-4-carboxyl-CoA. 3-[(3aS,4S,5R,7aS)-5-Hydroxy-7a-methyl-1-oxooctahydro-1H-inden-4-yl]-3-oxopropanoyl-CoA + CoA <=> (3aS,4S,5R,7aS)-5-Hydroxy-7a-methyl-1-oxooctahydro-1H-indene-4-carboxyl-CoA + Acetyl-CoA (R13479, EC 2.3.1.16). Catalysed by acetyl-CoA acyltransferase: AHiyo4_20300.
- 9-Carboxy-6-methyl-3,7-dioxononanoyl-CoA => Acetyl-CoA + 7-Carboxy-4-methyl-5-oxoheptanoyl-CoA. 9-Carboxy-6-methyl-3,7-dioxononanoyl-CoA + CoA <=> 7-Carboxy-4-methyl-5-oxoheptanoyl-CoA + Acetyl-CoA (R13483, EC 2.3.1.16). Catalysed by acetyl-CoA acyltransferase: AHiyo4_20300.
- 3,24-Dioxocholest-4-en-26-oyl-CoA => Propanoyl-CoA + 3-Oxochol-4-en-24-oyl-CoA. 3,24-Dioxocholest-4-en-26-oyl-CoA + CoA <=> 3-Oxochol-4-en-24-oyl-CoA + Propanoyl-CoA (R13467, EC 2.3.1.16). Catalysed by acetyl-CoA acyltransferase: AHiyo4_20300.
- 3,22-Dioxochol-4-en-24-oyl-CoA => Acetyl-CoA + 3-Oxopregnene-20-carboxyl-CoA. 3,22-Dioxochol-4-en-24-oyl-CoA + CoA <=> 3-Oxopregnene-20-carboxyl-CoA + Acetyl-CoA (R13471, EC 2.3.1.16). Catalysed by acetyl-CoA acyltransferase: AHiyo4_20300.
